A KEGG organism pathway
Organism: Flaviramulus sp. BrNp1-15 (Prokaryotes > Bacteria > Bacteroidota > Flaviramulus)
Genes are placed on KEGG's reference pathway by orthology. The organism may not use every step.

Reaction sequence 1:
1) Pyruvate => (S)-2-Acetolactate. (S)-2-Acetolactate + CO2 <=> 2 Pyruvate (R00226, EC 2.2.1.6). Catalysed by acetolactate synthase I/II/III large subunit: ilvB (MBM09_15675); acetolactate synthase I/III small subunit: ilvN (MBM09_15670).
2) (S)-2-Acetolactate <=> 3-Hydroxy-3-methyl-2-oxobutanoic acid (R05071, EC 1.1.1.86). Catalysed by ketol-acid reductoisomerase: ilvC (MBM09_15665).
3) 3-Hydroxy-3-methyl-2-oxobutanoic acid => (R)-2,3-Dihydroxy-3-methylbutanoate. (R)-2,3-Dihydroxy-3-methylbutanoate + NADP+ <=> 3-Hydroxy-3-methyl-2-oxobutanoic acid + NADPH + H+ (R04440, EC 1.1.1.86). Catalysed by ketol-acid reductoisomerase: ilvC.
  Alternative to steps 2-3: (S)-2-Acetolactate => (R)-2,3-Dihydroxy-3-methylbutanoate. (R)-2,3-Dihydroxy-3-methylbutanoate + NADP+ <=> (S)-2-Acetolactate + NADPH + H+ (R04439, EC 1.1.1.86). Catalysed by ketol-acid reductoisomerase: ilvC.
4) (R)-2,3-Dihydroxy-3-methylbutanoate => 3-Methyl-2-oxobutanoic acid. (R)-2,3-Dihydroxy-3-methylbutanoate <=> 3-Methyl-2-oxobutanoic acid + H2O (R04441, EC 4.2.1.9). Catalysed by dihydroxy-acid dehydratase: ilvD (MBM09_15680).
5) 3-Methyl-2-oxobutanoic acid <=> L-Valine. L-Valine + 2-Oxoglutarate <=> 3-Methyl-2-oxobutanoic acid + L-Glutamate (R01214, EC 2.6.1.42). Catalysed by branched-chain amino acid aminotransferase: MBM09_11970, MBM09_12590.
6) New starting compound: 2-Oxobutanoate => (S)-2-Aceto-2-hydroxybutanoate. Pyruvate + 2-Oxobutanoate <=> (S)-2-Aceto-2-hydroxybutanoate + CO2 (R08648, EC 2.2.1.6). Catalysed by acetolactate synthase I/II/III large subunit: ilvB; acetolactate synthase I/III small subunit: ilvN.
7) (S)-2-Aceto-2-hydroxybutanoate <=> (R)-3-Hydroxy-3-methyl-2-oxopentanoate (R05069, EC 1.1.1.86). Catalysed by ketol-acid reductoisomerase: ilvC.
8) (R)-3-Hydroxy-3-methyl-2-oxopentanoate => (R)-2,3-Dihydroxy-3-methylpentanoate. (R)-2,3-Dihydroxy-3-methylpentanoate + NADP+ <=> (R)-3-Hydroxy-3-methyl-2-oxopentanoate + NADPH + H+ (R05068, EC 1.1.1.86). Catalysed by ketol-acid reductoisomerase: ilvC.
9) (R)-2,3-Dihydroxy-3-methylpentanoate => (S)-3-Methyl-2-oxopentanoic acid. (R)-2,3-Dihydroxy-3-methylpentanoate <=> (S)-3-Methyl-2-oxopentanoic acid + H2O (R05070, EC 4.2.1.9). Catalysed by dihydroxy-acid dehydratase: ilvD.
10) (S)-3-Methyl-2-oxopentanoic acid <=> L-Isoleucine. L-Isoleucine + 2-Oxoglutarate <=> (S)-3-Methyl-2-oxopentanoic acid + L-Glutamate (R02199, EC 2.6.1.42). Catalysed by branched-chain amino acid aminotransferase: MBM09_11970, MBM09_12590.

Reaction sequence 2:
1) L-Aspartate => 4-Phospho-L-aspartate. ATP + L-Aspartate <=> ADP + 4-Phospho-L-aspartate (R00480, EC 2.7.2.4). Catalysed by aspartate kinase: MBM09_00845, MBM09_03050; bifunctional aspartokinase / homoserine dehydrogenase 1: thrA (MBM09_09465), thrA (MBM09_15440).
2) 4-Phospho-L-aspartate => L-Aspartate 4-semialdehyde. L-Aspartate 4-semialdehyde + Orthophosphate + NADP+ <=> 4-Phospho-L-aspartate + NADPH + H+ (R02291, EC 1.2.1.11). Catalysed by aspartate-semialdehyde dehydrogenase: MBM09_01440.
3) L-Aspartate 4-semialdehyde => (2S,4S)-4-Hydroxy-2,3,4,5-tetrahydrodipicolinate. L-Aspartate 4-semialdehyde + Pyruvate <=> (2S,4S)-4-Hydroxy-2,3,4,5-tetrahydrodipicolinate + H2O (R10147, EC 4.3.3.7). Catalysed by 4-hydroxy-tetrahydrodipicolinate synthase: dapA (MBM09_06490).
4) (2S,4S)-4-Hydroxy-2,3,4,5-tetrahydrodipicolinate => 2,3,4,5-Tetrahydrodipicolinate. 2,3,4,5-Tetrahydrodipicolinate + NAD+ + H2O <=> (2S,4S)-4-Hydroxy-2,3,4,5-tetrahydrodipicolinate + NADH + H+ (R04198, EC 1.17.1.8). Catalysed by 4-hydroxy-tetrahydrodipicolinate reductase: dapB (MBM09_04880). Alternatively: 2,3,4,5-Tetrahydrodipicolinate + NADP+ + H2O <=> (2S,4S)-4-Hydroxy-2,3,4,5-tetrahydrodipicolinate + NADPH + H+ (R04199, EC 1.17.1.8). Catalysed by 4-hydroxy-tetrahydrodipicolinate reductase: dapB.
5) 2,3,4,5-Tetrahydrodipicolinate => LL-2,6-Diaminoheptanedioate. LL-2,6-Diaminoheptanedioate + 2-Oxoglutarate <=> 2,3,4,5-Tetrahydrodipicolinate + L-Glutamate + H2O (R07613, EC 2.6.1.83). Catalysed by LL-diaminopimelate aminotransferase: MBM09_15320.
6) LL-2,6-Diaminoheptanedioate <=> meso-2,6-Diaminoheptanedioate (R02735, EC 5.1.1.7). Catalysed by diaminopimelate epimerase: dapF (MBM09_06385).
7) meso-2,6-Diaminoheptanedioate => L-Lysine. meso-2,6-Diaminoheptanedioate <=> L-Lysine + CO2 (R00451, EC 4.1.1.20). Catalysed by diaminopimelate decarboxylase: lysA (MBM09_12450).

Reaction sequence 3:
1) 5-Phospho-alpha-D-ribose 1-diphosphate => 1-(5-Phospho-D-ribosyl)-ATP. 1-(5-Phospho-D-ribosyl)-ATP + Diphosphate <=> ATP + 5-Phospho-alpha-D-ribose 1-diphosphate (R01071, EC 2.4.2.17). Catalysed by ATP phosphoribosyltransferase: hisG (MBM09_09950).
2) 1-(5-Phospho-D-ribosyl)-ATP => Phosphoribosyl-AMP. 1-(5-Phospho-D-ribosyl)-ATP + H2O <=> Phosphoribosyl-AMP + Diphosphate (R04035, EC 3.6.1.31). Catalysed by phosphoribosyl-AMP cyclohydrolase / phosphoribosyl-ATP pyrophosphohydrolase: hisIE (MBM09_09915).
3) Phosphoribosyl-AMP => 5-(5-Phospho-D-ribosylaminoformimino)-1-(5-phosphoribosyl)-imidazole-4-carboxamide. Phosphoribosyl-AMP + H2O <=> 5-(5-Phospho-D-ribosylaminoformimino)-1-(5-phosphoribosyl)-imidazole-4-carboxamide (R04037, EC 3.5.4.19). Catalysed by phosphoribosyl-AMP cyclohydrolase / phosphoribosyl-ATP pyrophosphohydrolase: hisIE.
4) 5-(5-Phospho-D-ribosylaminoformimino)-1-(5-phosphoribosyl)-imidazole-4-carboxamide <=> N-(5'-Phospho-D-1'-ribulosylformimino)-5-amino-1-(5''-phospho-D-ribosyl)-4-imidazolecarboxamide (R04640, EC 5.3.1.16). Catalysed by phosphoribosylformimino-5-aminoimidazole carboxamide ribotide isomerase: hisA (MBM09_09925).
5) N-(5'-Phospho-D-1'-ribulosylformimino)-5-amino-1-(5''-phospho-D-ribosyl)-4-imidazolecarboxamide => D-erythro-1-(Imidazol-4-yl)glycerol 3-phosphate. N-(5'-Phospho-D-1'-ribulosylformimino)-5-amino-1-(5''-phospho-D-ribosyl)-4-imidazolecarboxamide + L-Glutamine <=> D-erythro-1-(Imidazol-4-yl)glycerol 3-phosphate + 1-(5'-Phosphoribosyl)-5-amino-4-imidazolecarboxamide + L-Glutamate (R04558, EC 4.3.2.10). Catalysed by imidazole glycerol-phosphate synthase subunit HisF: hisF (MBM09_09920); imidazole glycerol-phosphate synthase subunit HisH: hisH (MBM09_09930).
6) D-erythro-1-(Imidazol-4-yl)glycerol 3-phosphate => 3-(Imidazol-4-yl)-2-oxopropyl phosphate. D-erythro-1-(Imidazol-4-yl)glycerol 3-phosphate <=> 3-(Imidazol-4-yl)-2-oxopropyl phosphate + H2O (R03457, EC 4.2.1.19). Catalysed by imidazoleglycerol-phosphate dehydratase / histidinol-phosphatase: hisB (MBM09_09935).
7) 3-(Imidazol-4-yl)-2-oxopropyl phosphate => L-Histidinol phosphate. L-Histidinol phosphate + 2-Oxoglutarate <=> 3-(Imidazol-4-yl)-2-oxopropyl phosphate + L-Glutamate (R03243, EC 2.6.1.9). Catalysed by histidinol-phosphate aminotransferase: hisC (MBM09_09940).
8) L-Histidinol phosphate => L-Histidinol. L-Histidinol phosphate + H2O <=> L-Histidinol + Orthophosphate (R03013, EC 3.1.3.15). Catalysed by imidazoleglycerol-phosphate dehydratase / histidinol-phosphatase: hisB.
9) L-Histidinol => L-Histidinal. L-Histidinol + NAD+ <=> L-Histidinal + NADH + H+ (R03012, EC 1.1.1.23). Catalysed by histidinol dehydrogenase: hisD (MBM09_09945).
10) L-Histidinal => L-Histidine. L-Histidinal + H2O + NAD+ <=> L-Histidine + NADH + H+ (R01163, EC 1.1.1.23). Catalysed by histidinol dehydrogenase: hisD.

Reaction sequence 4:
1) Chorismate => Anthranilate. Chorismate + Ammonia <=> Anthranilate + Pyruvate + H2O (R00985, EC 4.1.3.27). Catalysed by anthranilate synthase component I: MBM09_14310; anthranilate synthase component II: MBM09_14315. Alternatively: Chorismate + L-Glutamine <=> Anthranilate + Pyruvate + L-Glutamate (R00986, EC 4.1.3.27). Catalysed by anthranilate synthase component I: MBM09_14310; anthranilate synthase component II: MBM09_14315.
2) Anthranilate => N-(5-Phospho-D-ribosyl)anthranilate. N-(5-Phospho-D-ribosyl)anthranilate + Diphosphate <=> Anthranilate + 5-Phospho-alpha-D-ribose 1-diphosphate (R01073, EC 2.4.2.18). Catalysed by anthranilate phosphoribosyltransferase: trpD (MBM09_14320).
3) N-(5-Phospho-D-ribosyl)anthranilate <=> 1-(2-Carboxyphenylamino)-1-deoxy-D-ribulose 5-phosphate (R03509, EC 5.3.1.24). Catalysed by phosphoribosylanthranilate isomerase: MBM09_14330.
4) 1-(2-Carboxyphenylamino)-1-deoxy-D-ribulose 5-phosphate => Indoleglycerol phosphate. 1-(2-Carboxyphenylamino)-1-deoxy-D-ribulose 5-phosphate <=> Indoleglycerol phosphate + CO2 + H2O (R03508, EC 4.1.1.48). Catalysed by indole-3-glycerol phosphate synthase: trpC (MBM09_14325).
5) Indoleglycerol phosphate => L-Tryptophan. L-Serine + Indoleglycerol phosphate <=> L-Tryptophan + D-Glyceraldehyde 3-phosphate + H2O (R02722, EC 4.2.1.20). Catalysed by tryptophan synthase alpha chain: trpA (MBM09_14340); tryptophan synthase beta chain: trpB (MBM09_14335).

Reaction sequence 5:
1) Glycerone phosphate <=> D-Glyceraldehyde 3-phosphate. D-Glyceraldehyde 3-phosphate <=> Glycerone phosphate (R01015, EC 5.3.1.1). Catalysed by triosephosphate isomerase (TIM): tpiA (MBM09_12915).
2) D-Glyceraldehyde 3-phosphate <=> 3-Phospho-D-glyceroyl phosphate. D-Glyceraldehyde 3-phosphate + Orthophosphate + NAD+ <=> 3-Phospho-D-glyceroyl phosphate + NADH + H+ (R01061, EC 1.2.1.12). Catalysed by glyceraldehyde 3-phosphate dehydrogenase (phosphorylating): gap (MBM09_05805), MBM09_06375, gap (MBM09_10895).
3) 3-Phospho-D-glyceroyl phosphate <=> 3-Phospho-D-glycerate. ATP + 3-Phospho-D-glycerate <=> ADP + 3-Phospho-D-glyceroyl phosphate (R01512, EC 2.7.2.3). Catalysed by phosphoglycerate kinase: MBM09_01855.
4) 3-Phospho-D-glycerate <=> 2-Phospho-D-glycerate. 2-Phospho-D-glycerate <=> 3-Phospho-D-glycerate (R01518, EC 5.4.2.12). Catalysed by 2,3-bisphosphoglycerate-independent phosphoglycerate mutase: gpmI (MBM09_05625).
5) 2-Phospho-D-glycerate <=> Phosphoenolpyruvate. 2-Phospho-D-glycerate <=> Phosphoenolpyruvate + H2O (R00658, EC 4.2.1.11). Catalysed by enolase 1/2/3: eno (MBM09_04565).
6) Phosphoenolpyruvate => Pyruvate. ATP + Pyruvate <=> ADP + Phosphoenolpyruvate (R00200, EC 2.7.1.40). Catalysed by pyruvate kinase: pyk (MBM09_01235), MBM09_11725.

Reaction sequence 6:
1) L-Aspartate => 4-Phospho-L-aspartate. Reaction R00480 (MBM09_00845, MBM09_03050, thrA), as in step 1 of reaction sequence 2.
2) 4-Phospho-L-aspartate => L-Aspartate 4-semialdehyde. Reaction R02291 (MBM09_01440), as in step 2 of reaction sequence 2.
3) L-Aspartate 4-semialdehyde => L-Homoserine. L-Homoserine + NAD+ <=> L-Aspartate 4-semialdehyde + NADH + H+ (R01773, EC 1.1.1.3). Catalysed by bifunctional aspartokinase / homoserine dehydrogenase 1: thrA. Alternatively: L-Homoserine + NADP+ <=> L-Aspartate 4-semialdehyde + NADPH + H+ (R01775, EC 1.1.1.3). Catalysed by bifunctional aspartokinase / homoserine dehydrogenase 1: thrA.
4) L-Homoserine => O-Phospho-L-homoserine. ATP + L-Homoserine <=> ADP + O-Phospho-L-homoserine (R01771, EC 2.7.1.39). Catalysed by homoserine kinase: MBM09_09460.
5) O-Phospho-L-homoserine => L-Threonine. O-Phospho-L-homoserine + H2O <=> L-Threonine + Orthophosphate (R01466, EC 4.2.3.1). Catalysed by threonine synthase: thrC (MBM09_09455).

Reaction sequence 7:
1) D-Fructose 6-phosphate + D-Glyceraldehyde 3-phosphate <=> D-Erythrose 4-phosphate + D-Xylulose 5-phosphate (R01067, EC 2.2.1.1). Catalysed by transketolase: MBM09_03795.
2) D-Erythrose 4-phosphate + D-Fructose 6-phosphate <=> Sedoheptulose 7-phosphate + D-Glyceraldehyde 3-phosphate. Sedoheptulose 7-phosphate + D-Glyceraldehyde 3-phosphate <=> D-Erythrose 4-phosphate + D-Fructose 6-phosphate (R08575, EC 2.2.1.2). Catalysed by transaldolase: fsa (MBM09_03800).
3) Sedoheptulose 7-phosphate + D-Glyceraldehyde 3-phosphate <=> D-Ribose 5-phosphate + D-Xylulose 5-phosphate (R01641, EC 2.2.1.1). Catalysed by transketolase: MBM09_03795.
4) D-Xylulose 5-phosphate <=> D-Ribulose 5-phosphate. D-Ribulose 5-phosphate <=> D-Xylulose 5-phosphate (R01529, EC 5.1.3.1). Catalysed by ribulose-phosphate 3-epimerase: rpe (MBM09_05370).
5) D-Ribulose 5-phosphate <=> D-Ribose 5-phosphate. D-Ribose 5-phosphate <=> D-Ribulose 5-phosphate (R01056, EC 5.3.1.6). Catalysed by ribose 5-phosphate isomerase B: MBM09_01740.

Reaction sequence 8:
1) Pyruvate => (R)-2-Methylmalate. Acetyl-CoA + Pyruvate + H2O <=> (R)-2-Methylmalate + CoA (R07399, EC 2.3.3.21). Catalysed by (R)-citramalate synthase: MBM09_09825.
2) (R)-2-Methylmalate => 2-Methylmaleate. (R)-2-Methylmalate <=> 2-Methylmaleate + H2O (R03896, EC 4.2.1.35). Catalysed by 3-isopropylmalate/(R)-2-methylmalate dehydratase large subunit: leuC (MBM09_09835); 3-isopropylmalate/(R)-2-methylmalate dehydratase small subunit: leuD (MBM09_09830).
3) 2-Methylmaleate => D-erythro-3-Methylmalate. 2-Methylmaleate + H2O <=> D-erythro-3-Methylmalate (R03898, EC 4.2.1.35). Catalysed by 3-isopropylmalate/(R)-2-methylmalate dehydratase large subunit: leuC; 3-isopropylmalate/(R)-2-methylmalate dehydratase small subunit: leuD.
4) D-erythro-3-Methylmalate => 2-Oxobutanoate. 2-Oxobutanoate + CO2 + NADH + H+ <=> D-erythro-3-Methylmalate + NAD+ (R00994, EC 1.1.1.85). Catalysed by 3-isopropylmalate dehydrogenase: leuB (MBM09_09820), leuB (MBM09_15460).

Reaction sequence 9:
1) 3-Phospho-D-glycerate <=> 3-Phosphonooxypyruvate. 3-Phospho-D-glycerate + NAD+ <=> 3-Phosphonooxypyruvate + NADH + H+ (R01513, EC 1.1.1.95). Catalysed by D-3-phosphoglycerate dehydrogenase / 2-oxoglutarate reductase: MBM09_00905, MBM09_11745.
2) 3-Phosphonooxypyruvate <=> O-Phospho-L-serine. O-Phospho-L-serine + 2-Oxoglutarate <=> 3-Phosphonooxypyruvate + L-Glutamate (R04173, EC 2.6.1.52). Catalysed by phosphoserine aminotransferase: serC (MBM09_11740).
3) O-Phospho-L-serine => L-Serine. O-Phospho-L-serine + H2O <=> L-Serine + Orthophosphate (R00582, EC 3.1.3.3). Catalysed by phosphoserine phosphatase: serB (MBM09_10830).

Reaction sequence 10:
1) Oxaloacetate + Acetyl-CoA => Citrate. Citrate + CoA <=> Acetyl-CoA + H2O + Oxaloacetate (R00351, EC 2.3.3.1). Catalysed by citrate synthase: MBM09_04570.
2) Citrate => Isocitrate. Citrate <=> cis-Aconitate + H2O (R01325, EC 4.2.1.3). Catalysed by aconitate hydratase: MBM09_06645. Then: Isocitrate <=> cis-Aconitate + H2O (R01900, EC 4.2.1.3). Catalysed by aconitate hydratase: MBM09_06645. Alternatively: Citrate <=> Isocitrate (R01324, EC 4.2.1.3). Catalysed by aconitate hydratase: MBM09_06645.
3) Isocitrate => 2-Oxoglutarate. Isocitrate + NADP+ <=> Oxalosuccinate + NADPH + H+ (R01899, EC 1.1.1.42). Catalysed by isocitrate dehydrogenase: MBM09_12075. Then: Oxalosuccinate <=> 2-Oxoglutarate + CO2 (R00268, EC 1.1.1.42). Catalysed by isocitrate dehydrogenase: MBM09_12075. Alternatively: Isocitrate + NADP+ <=> 2-Oxoglutarate + CO2 + NADPH + H+ (R00267, EC 1.1.1.42). Catalysed by isocitrate dehydrogenase: MBM09_12075.

Reaction sequence 11:
1) L-Glutamate => L-Glutamyl 5-phosphate. ATP + L-Glutamate <=> ADP + L-Glutamyl 5-phosphate (R00239, EC 2.7.2.11). Catalysed by glutamate 5-kinase: proB (MBM09_15550).
2) L-Glutamyl 5-phosphate => L-Glutamate 5-semialdehyde. L-Glutamate 5-semialdehyde + Orthophosphate + NADP+ <=> L-Glutamyl 5-phosphate + NADPH + H+ (R03313, EC 1.2.1.41). Catalysed by glutamate-5-semialdehyde dehydrogenase: MBM09_15555.
3) L-Glutamate 5-semialdehyde => (S)-1-Pyrroline-5-carboxylate. L-Glutamate 5-semialdehyde <=> (S)-1-Pyrroline-5-carboxylate + H2O (R03314). Non-enzymatic.
4) (S)-1-Pyrroline-5-carboxylate => L-Proline. L-Proline + NADP+ <=> (S)-1-Pyrroline-5-carboxylate + NADPH + H+ (R01251, EC 1.5.1.2). Catalysed by pyrroline-5-carboxylate reductase: proC (MBM09_15565).

Reaction sequence 12 (genes listed for only part of it):
1) L-Aspartate => 4-Phospho-L-aspartate. Reaction R00480 (MBM09_00845, MBM09_03050, thrA), as in step 1 of reaction sequence 2.
2) 4-Phospho-L-aspartate => L-Aspartate 4-semialdehyde. Reaction R02291 (MBM09_01440), as in step 2 of reaction sequence 2.
3) L-Aspartate 4-semialdehyde => (2S,4S)-4-Hydroxy-2,3,4,5-tetrahydrodipicolinate. Reaction R10147 (dapA), as in step 3 of reaction sequence 2.
4) (2S,4S)-4-Hydroxy-2,3,4,5-tetrahydrodipicolinate => 2,3,4,5-Tetrahydrodipicolinate. Reaction R04198 (dapB), as in step 4 of reaction sequence 2. Alternatively: Reaction R04199 (dapB), as in step 4 of reaction sequence 2.
5) 2,3,4,5-Tetrahydrodipicolinate => N-Succinyl-2-L-amino-6-oxoheptanedioate. Succinyl-CoA + 2,3,4,5-Tetrahydrodipicolinate + H2O <=> CoA + N-Succinyl-2-L-amino-6-oxoheptanedioate (R04365, EC 2.3.1.117). Catalysed by 2,3,4,5-tetrahydropyridine-2,6-dicarboxylate N-succinyltransferase: MBM09_12330.
6) N-Succinyl-2-L-amino-6-oxoheptanedioate => N-Succinyl-LL-2,6-diaminoheptanedioate. N-Succinyl-LL-2,6-diaminoheptanedioate + 2-Oxoglutarate <=> N-Succinyl-2-L-amino-6-oxoheptanedioate + L-Glutamate (R04475, EC 2.6.1.17). Catalysed by acetylornithine/N-succinyldiaminopimelate aminotransferase: MBM09_06690, MBM09_15560.
7) N-Succinyl-LL-2,6-diaminoheptanedioate => LL-2,6-Diaminoheptanedioate. Reaction R02734. No gene is listed for this step.
8) LL-2,6-Diaminoheptanedioate => meso-2,6-Diaminoheptanedioate. Reaction R02735 (dapF), as in step 6 of reaction sequence 2.
9) meso-2,6-Diaminoheptanedioate => L-Lysine. Reaction R00451 (lysA), as in step 7 of reaction sequence 2.

Reaction sequence 13 (genes listed for only part of it):
1) L-Aspartate => 4-Phospho-L-aspartate. Reaction R00480 (MBM09_00845, MBM09_03050, thrA), as in step 1 of reaction sequence 2.
2) 4-Phospho-L-aspartate => L-Aspartate 4-semialdehyde. Reaction R02291 (MBM09_01440), as in step 2 of reaction sequence 2.
3) L-Aspartate 4-semialdehyde => L-Homoserine. Reaction R01773 (thrA), as in step 3 of reaction sequence 6. Alternatively: Reaction R01775 (thrA), as in step 3 of reaction sequence 6.
4) L-Homoserine => O-Succinyl-L-homoserine. Reaction R01777. No gene is listed for this step.
5) O-Succinyl-L-homoserine => L-Cystathionine. Reaction R03260. No gene is listed for this step.
6) From the product of step 3: L-Homoserine => O-Phospho-L-homoserine. Reaction R01771 (MBM09_09460), as in step 4 of reaction sequence 6.
7) O-Phospho-L-homoserine => L-Cystathionine. Reaction R13363. No gene is listed for this step.
8) L-Cystathionine => L-Homocysteine. L-Cystathionine + H2O <=> L-Homocysteine + Ammonia + Pyruvate (R01286, EC 4.4.1.13). Catalysed by cysteine-S-conjugate beta-lyase: MBM09_02635.
9) L-Homocysteine => L-Methionine. 5-Methyltetrahydrofolate + L-Homocysteine <=> Tetrahydrofolate + L-Methionine (R00946, EC 2.1.1.13). Catalysed by 5-methyltetrahydrofolate--homocysteine methyltransferase: metH (MBM09_15365), MBM09_15370.

Reaction sequence 14 (genes listed for only part of it):
1) L-Glutamate => N-Acetyl-L-glutamate. Reaction R00259. No gene is listed for this step.
2) N-Acetyl-L-glutamate => N-Acetyl-L-glutamate 5-phosphate. ATP + N-Acetyl-L-glutamate <=> ADP + N-Acetyl-L-glutamate 5-phosphate (R02649, EC 2.7.2.8). Catalysed by acetylglutamate kinase: argB (MBM09_15540).
3) N-Acetyl-L-glutamate 5-phosphate => N-Acetyl-L-glutamate 5-semialdehyde. N-Acetyl-L-glutamate 5-semialdehyde + Orthophosphate + NADP+ <=> N-Acetyl-L-glutamate 5-phosphate + NADPH + H+ (R03443, EC 1.2.1.38). Catalysed by N-acetyl-gamma-glutamyl-phosphate reductase: argC (MBM09_15570).
4) N-Acetyl-L-glutamate 5-semialdehyde => N-Acetylornithine. N-Acetylornithine + 2-Oxoglutarate <=> N-Acetyl-L-glutamate 5-semialdehyde + L-Glutamate (R02283, EC 2.6.1.11). Catalysed by acetylornithine/N-succinyldiaminopimelate aminotransferase: MBM09_06690, MBM09_15560.
5) N-Acetylornithine + Carbamoyl phosphate => N-Acetyl-L-citrulline. Reaction R07245. No gene is listed for this step.
6) N-Acetyl-L-citrulline => L-Citrulline. N-Acetyl-L-citrulline + H2O <=> Acetate + L-Citrulline (R09107, EC 3.5.1.16). Catalysed by acetylornithine deacetylase: MBM09_15535.
7) L-Citrulline + L-Aspartate => N-(L-Arginino)succinate. ATP + L-Citrulline + L-Aspartate <=> AMP + Diphosphate + N-(L-Arginino)succinate (R01954, EC 6.3.4.5). Catalysed by argininosuccinate synthase: MBM09_15575.
8) N-(L-Arginino)succinate => L-Arginine + Fumarate. N-(L-Arginino)succinate <=> Fumarate + L-Arginine (R01086, EC 4.3.2.1). Catalysed by argininosuccinate lyase: argH (MBM09_15530).

Reaction sequence 15 (genes listed for only part of it):
1) Phosphoenolpyruvate + D-Erythrose 4-phosphate => 2-Dehydro-3-deoxy-D-arabino-heptonate 7-phosphate. Reaction R01826. No gene is listed for this step.
2) 2-Dehydro-3-deoxy-D-arabino-heptonate 7-phosphate => 3-Dehydroquinate. 2-Dehydro-3-deoxy-D-arabino-heptonate 7-phosphate <=> 3-Dehydroquinate + Orthophosphate (R03083, EC 4.2.3.4). Catalysed by 3-dehydroquinate synthase: aroB (MBM09_10050).
3) 3-Dehydroquinate => 3-Dehydroshikimate. 3-Dehydroquinate <=> 3-Dehydroshikimate + H2O (R03084, EC 4.2.1.10). Catalysed by 3-dehydroquinate dehydratase II: aroQ (MBM09_07655).
4) 3-Dehydroshikimate => Shikimate. Reaction R02413. No gene is listed for this step.
5) Shikimate => Shikimate 3-phosphate. ATP + Shikimate <=> ADP + Shikimate 3-phosphate (R02412, EC 2.7.1.71). Catalysed by shikimate kinase: MBM09_12255.
6) Shikimate 3-phosphate => 5-O-(1-Carboxyvinyl)-3-phosphoshikimate. Phosphoenolpyruvate + Shikimate 3-phosphate <=> Orthophosphate + 5-O-(1-Carboxyvinyl)-3-phosphoshikimate (R03460, EC 2.5.1.19). Catalysed by 3-phosphoshikimate 1-carboxyvinyltransferase: MBM09_15265.
7) 5-O-(1-Carboxyvinyl)-3-phosphoshikimate => Chorismate. 5-O-(1-Carboxyvinyl)-3-phosphoshikimate <=> Chorismate + Orthophosphate (R01714, EC 4.2.3.5). Catalysed by chorismate synthase: aroC (MBM09_10780).

Reaction sequence 16:
1) Chorismate <=> Prephenate (R01715, EC 5.4.99.5). Catalysed by chorismate mutase: MBM09_15310.
2) Prephenate => Phenylpyruvate. Prephenate <=> Phenylpyruvate + H2O + CO2 (R01373, EC 4.2.1.51). Catalysed by prephenate dehydratase: MBM09_15325.
3) Phenylpyruvate => L-Phenylalanine. L-Phenylalanine + 2-Oxoglutarate <=> Phenylpyruvate + L-Glutamate (R00694, EC 2.6.1.1, 2.6.1.9). Catalysed by aspartate aminotransferase: MBM09_05460, MBM09_05850; histidinol-phosphate aminotransferase: hisC.

Reaction sequence 17:
1) Chorismate => Prephenate. Reaction R01715 (MBM09_15310), as in step 1 of reaction sequence 16.
2) Prephenate => 3-(4-Hydroxyphenyl)pyruvate. Prephenate + NAD+ <=> 3-(4-Hydroxyphenyl)pyruvate + CO2 + NADH + H+ (R01728, EC 1.3.1.12). Catalysed by prephenate dehydrogenase: MBM09_15315.
3) 3-(4-Hydroxyphenyl)pyruvate => L-Tyrosine. L-Tyrosine + 2-Oxoglutarate <=> 3-(4-Hydroxyphenyl)pyruvate + L-Glutamate (R00734, EC 2.6.1.1, 2.6.1.9). Catalysed by aspartate aminotransferase: MBM09_05460, MBM09_05850; histidinol-phosphate aminotransferase: hisC.

Reaction sequence 18 (genes listed for only part of it):
1) D-Ribulose 5-phosphate + Formaldehyde <=> D-arabino-Hex-3-ulose 6-phosphate. Reaction R05338. No gene is listed for this step.
2) D-arabino-Hex-3-ulose 6-phosphate <=> D-Fructose 6-phosphate. Reaction R05339. No gene is listed for this step.
3) D-Fructose 6-phosphate <=> D-Fructose 1,6-bisphosphate. ATP + D-Fructose 6-phosphate <=> ADP + D-Fructose 1,6-bisphosphate (R00756, EC 2.7.1.11). Catalysed by 6-phosphofructokinase 1: pfkA (MBM09_10900); 6-phosphofructokinase 2: MBM09_09660.
4) D-Fructose 1,6-bisphosphate <=> D-Glyceraldehyde 3-phosphate. D-Fructose 1,6-bisphosphate <=> Glycerone phosphate + D-Glyceraldehyde 3-phosphate (R01068, EC 4.1.2.13). Catalysed by fructose-bisphosphate aldolase, class II: fbaA (MBM09_05410).

Further reactions:
  L-Threonine => 2-Oxobutanoate. L-Threonine <=> 2-Oxobutanoate + Ammonia (R00996, EC 4.3.1.19). Catalysed by threonine dehydratase: ilvA (MBM09_15660).
  L-Methionine => S-Adenosyl-L-methionine. Orthophosphate + Diphosphate + S-Adenosyl-L-methionine <=> ATP + L-Methionine + H2O (R00177, EC 2.5.1.6). Catalysed by S-adenosylmethionine synthetase: metK (MBM09_15685).
  N-Acetylornithine => L-Ornithine. N-Acetylornithine + H2O <=> Acetate + L-Ornithine (R00669, EC 3.5.1.16). Catalysed by acetylornithine deacetylase: MBM09_15535.
  L-Arogenate => L-Phenylalanine. L-Arogenate <=> L-Phenylalanine + H2O + CO2 (R00691, EC 4.2.1.51). Catalysed by prephenate dehydratase: MBM09_15325.
  L-Serine => O-Acetyl-L-serine. L-Serine + Acetyl-CoA <=> O-Acetyl-L-serine + CoA (R00586, EC 2.3.1.30). Catalysed by serine O-acetyltransferase: MBM09_15380.
  L-Serine + L-Homocysteine => L-Cystathionine. L-Serine + L-Homocysteine <=> L-Cystathionine + H2O (R01290, EC 4.2.1.22). Catalysed by cystathionine beta-synthase: MBM09_10335, MBM09_13840.
  D-Ribose 5-phosphate => 5-Phospho-alpha-D-ribose 1-diphosphate. ATP + D-Ribose 5-phosphate <=> AMP + 5-Phospho-alpha-D-ribose 1-diphosphate (R01049, EC 2.7.6.1). Catalysed by ribose-phosphate pyrophosphokinase: MBM09_00970.
  3-Methyl-2-oxobutanoic acid => alpha-Isopropylmalate. alpha-Isopropylmalate + CoA <=> Acetyl-CoA + 3-Methyl-2-oxobutanoic acid + H2O (R01213, EC 2.3.3.13). Catalysed by 2-isopropylmalate synthase: MBM09_15455.
  alpha-Isopropylmalate => (2R,3S)-3-Isopropylmalate. (2R,3S)-3-Isopropylmalate <=> alpha-Isopropylmalate (R10170, EC 4.2.1.33). Catalysed by 3-isopropylmalate/(R)-2-methylmalate dehydratase large subunit: leuC; 3-isopropylmalate/(R)-2-methylmalate dehydratase small subunit: leuD.
  (2R,3S)-3-Isopropylmalate => 4-Methyl-2-oxopentanoate. (2R,3S)-3-Isopropylmalate + NAD+ <=> 4-Methyl-2-oxopentanoate + CO2 + NADH + H+ (R10052, EC 1.1.1.85). Catalysed by 3-isopropylmalate dehydrogenase: leuB.
  L-Aspartate <=> Oxaloacetate. L-Aspartate + 2-Oxoglutarate <=> Oxaloacetate + L-Glutamate (R00355, EC 2.6.1.1). Catalysed by aspartate aminotransferase: MBM09_05460, MBM09_05850.
  L-Glutamate => L-Glutamine. ATP + L-Glutamate + Ammonia <=> ADP + Orthophosphate + L-Glutamine (R00253, EC 6.3.1.2). Catalysed by glutamine synthetase: MBM09_12715, MBM09_12720.
  L-Glutamine => L-Glutamate. 2 L-Glutamate + NADP+ <=> L-Glutamine + 2-Oxoglutarate + NADPH + H+ (R00114, EC 1.4.1.13). Catalysed by glutamate synthase (NADPH) large chain: gltB (MBM09_00810); glutamate synthase (NADPH) small chain: MBM09_00815.
  L-Threonine <=> Glycine. L-Threonine <=> Glycine + Acetaldehyde (R00751, EC 4.1.2.48). Catalysed by threonine aldolase: MBM09_10350.
  Glycine <=> L-Serine. 5,10-Methylenetetrahydrofolate + Glycine + H2O <=> Tetrahydrofolate + L-Serine (R00945, EC 2.1.2.1). Catalysed by glycine hydroxymethyltransferase: MBM09_11060.
  L-Serine => Pyruvate. L-Serine <=> Pyruvate + Ammonia (R00220, EC 4.3.1.19). Catalysed by threonine dehydratase: ilvA.
  (S)-1-Pyrroline-5-carboxylate => L-Proline. L-Proline + NAD+ <=> (S)-1-Pyrroline-5-carboxylate + NADH + H+ (R01248, EC 1.5.1.2). Catalysed by pyrroline-5-carboxylate reductase: proC.
  L-Phenylalanine => L-Tyrosine. Tetrahydrobiopterin + L-Phenylalanine + Oxygen <=> Dihydrobiopterin + L-Tyrosine + H2O (R01795, EC 1.14.16.1). Catalysed by phenylalanine-4-hydroxylase: MBM09_14810.
  O-Acetyl-L-serine => S-Sulfo-L-cysteine. O-Acetyl-L-serine + Thiosulfate <=> S-Sulfo-L-cysteine + Acetate (R03132, EC 2.5.1.144). Catalysed by S-sulfo-L-cysteine synthase (O-acetyl-L-serine-dependent): cysM (MBM09_15375).
  L-Histidinol => L-Histidine. L-Histidinol + 2 NAD+ + H2O <=> L-Histidine + 2 NADH + 2 H+ (R01158, EC 1.1.1.23). Catalysed by histidinol dehydrogenase: hisD.
  L-Leucine <=> 4-Methyl-2-oxopentanoate. L-Leucine + 2-Oxoglutarate <=> 4-Methyl-2-oxopentanoate + L-Glutamate (R01090, EC 2.6.1.42). Catalysed by branched-chain amino acid aminotransferase: MBM09_11970, MBM09_12590.

The pathway described above: Biosynthesis of amino acids - Flaviramulus sp. BrNp1-15
KEGG pathway sabu01230
Class: Pathway map

This map presents a modular architecture of the biosynthesis pathways of twenty amino acids, which may be viewed as consisting of the core part and its extensions. The core part is the KEGG module for conversion of three-carbon compounds from glyceraldehyde-3P to pyruvate, together with the pathways around serine and glycine. This KEGG module is the most conserved one in the KEGG MODULE database and is found in almost all the completely sequenced genomes. The extensions are the pathways containing the reaction modules RM001, RM033, RM032, and RM002 for biosynthesis of branched-chain amino acids (left) and basic amino acids (bottom), and the pathways for biosynthesis of histidine and aromatic amino acids (top right). It is interesting to note that the so-called essential amino acids that cannot be synthesized in human and other organisms generally appear in these extensions. Furthermore, the bottom extension of basic amino acids appears to be most divergent containing multiple pathways for lysine biosynthesis and multiple gene sets for arginine biosynthesis.

Modules complete in this genome:
  Lysine biosynthesis, DAP aminotransferase pathway, aspartate => lysine (M00527)
  Valine/isoleucine biosynthesis, pyruvate => valine / 2-oxobutanoate => isoleucine (M00019)
  Serine biosynthesis, glycerate-3P => serine (M00020)
  Tryptophan biosynthesis, chorismate => tryptophan (M00023)
  Histidine biosynthesis, PRPP => histidine (M00026)
  Citrate cycle, first carbon oxidation, oxaloacetate => 2-oxoglutarate (M00010)
  Glycolysis, core module involving three-carbon compounds (M00002)
  PRPP biosynthesis, ribose-5P => PRPP (M00005)
  Pentose phosphate pathway, non-oxidative phase, fructose-6P => ribose-5P (M00007)
  Proline biosynthesis, glutamate => proline (M00015)
  Threonine biosynthesis, aspartate => homoserine => threonine (M00018)
  Isoleucine biosynthesis, pyruvate => 2-oxobutanoate (M00535)
  Isoleucine biosynthesis, threonine => 2-oxobutanoate => isoleucine (M00570)
  Leucine biosynthesis, 2-oxoisovalerate => 2-oxoisocaproate (M00432)
